genome-scale metabolic model for Pseudomonas aeruginosa PAO1 (medeirosfilho1/Integration-paeruginosa): Alginate biosynthesis
Organism: Pseudomonas aeruginosa PAO1
3 reactions and 8 genes.

- 2 GDP-D-mannuronate [cytosol] → 2 GDP [cytosol] + Alginate [periplasm]. Alginate dimmer synthesis/export (cytoplasm to periplasm, irreversible), encoded by alg8 [PA3541] and alg44 [PA3542] and algK [PA3543] and algX [PA3546]. PROTEIN_ASSOCIATION: AlgX and Alg8 and Alg44 and AlgK
PROTEIN_CLASS: null
SOURCE: iMO1056
DGR: null
DGR_ERROR: 2
KEGG: null
METACYC: null
BIGG: null
IMO1056: ALGLi
KEGG_PATHWAY: null
METACYC_PATHWAY: null
MODELSEED_PATHWAY: null
REFERENCES: null
- Alginate → Epimerized Alginate Dimer in the periplasm. Alginate-c5-mannuronan-epimerase (periplasm), encoded by algE [PA3544]. PROTEIN_ASSOCIATION: AlgG
PROTEIN_CLASS: null
SOURCE: iMO1056
DGR: null
DGR_ERROR: 2
KEGG: null
METACYC: null
BIGG: null
IMO1056: ALGNE
KEGG_PATHWAY: null
METACYC_PATHWAY: null
MODELSEED_PATHWAY: null
REFERENCES: null
- Acetyl-ACP [cytosol] + Epimerized Alginate Dimer [periplasm] → ACP [cytosol] + Acetylated Alginate [periplasm]. Alginate dimmer o-acetyltransferase (cytoplasm to periplasm, irreversible), encoded by algI [PA3548] and algJ [PA3549] and algF [PA3550]. PROTEIN_ASSOCIATION: AlgJ and AlgI and AlgF
PROTEIN_CLASS: null
SOURCE: iMO1056
DGR: null
DGR_ERROR: 2
KEGG: null
METACYC: null
BIGG: null
IMO1056: ALGNA
KEGG_PATHWAY: null
METACYC_PATHWAY: null
MODELSEED_PATHWAY: null
REFERENCES: null